Porphyrin and chlorophyll metabolism in Gardnerella vaginalis
Subsystem of 2702.507 (emmamglass/bacterialvaginosis_interactions), a genome-scale metabolic model of Gardnerella vaginalis. It holds 8 reactions and 10 genes.
The model file names no subsystems; reactions are grouped by the subsystem or pathway that their identifiers have in BiGG, VMH, KEGG or MetaCyc, so a group may be only a fragment of its pathway.
Gene identifiers with a prefix, such as dfo:Dform_00671, appear to be sequence matches in KEGG and can belong to other species.

1. Coproporphyrinogen-Iii:S-Adenosyl-L-Methionine Oxidoreductase(Decarboxylating) (rxn32318_c), EC 1.3.98.3, 1.3.99.22
   2 S-Adenosyl-L-methionine + CoproporphyrinogenIII <-> 2 L-Methionine + ProtoporphyrinogenIX + 2 5'-Deoxyadenosine + 2 CO2  (cytosol)
   Genes: dfo:Dform_00671

2. Anaerobic Cobalt Chelatase (rxn37661_c), EC 4.99.1.3
   Co2+ + Sirohydrochlorin <-> Cobalt-precorrin 2 + 2 H+  (cytosol)
   Genes: kal:KALB_1452

3. Magnesium-protoporphyrin IX chelatase (rxn38539_c), EC 6.6.1.1
   Mg + Protoporphyrin + H2O + ATP <-> Mg-protoporphyrin IX + ADP + Phosphate + 3 H+  (cytosol)
   Genes: ssan:NX02_18490 or mka:MK0192

4. S-Adenosyl-L-Methionine:Cobalt-Precorrin-5B (C1)-Methyltransferase (rxn07587_c), EC 2.1.1.195
   Cobalt-precorrin 5B + S-Adenosyl-L-methionine <-> Cobalt-precorrin 6 + S-Adenosyl-homocysteine + H+  (cytosol)
   Genes: pth:PTH_0951 or fpra:CG447_11805

5. adenosylcobyric acid synthase (glutamine-hydrolysing) (rxn03540_c), EC 6.3.5.10
   Adenosyl cobyrinate diamide + 4 H2O + 4 ATP + 4 L-Glutamine <-> Adenosylcobyric acid + 4 ADP + 4 Phosphate + 4 L-Glutamate + 4 H+  (cytosol)
   Genes: fpra:CG447_11875

6. CobT (rxn38087_c), EC 2.4.2.21
   Dimethylbenzimidazole + Nicotinate ribonucleotide <-> H+ + Niacin + alpha-Ribazole 5'-phosphate  (cytosol)
   Genes: bpsa:BBU_1201

7. alpha-ribazole 5-phosphate phosphatase (rxn03150_c), EC 3.1.3.73
   alpha-Ribazole 5'-phosphate + H2O -> alpha-Ribazole + Phosphate  (cytosol)
   Genes: mau:Micau_4660

8. (S)-4-Amino-5-oxopentanoate 4,5-aminomutase (rxn38136_c), EC 5.4.3.8
   L-Glutamate1-semialdehyde <-> 5-Aminolevulinate  (cytosol)
   Genes: ckp:ckrop_1905

Genes: mau:Micau_4660, dfo:Dform_00671, kal:KALB_1452, ssan:NX02_18490, mka:MK0192, pth:PTH_0951, fpra:CG447_11805, fpra:CG447_11875, bpsa:BBU_1201, ckp:ckrop_1905